1321939.6 (emmamglass/Bacterial_Pathogens_GENRE_Database): Starch and sucrose metabolism
Organism: Helicobacter pylori UM037
3 reactions and 3 genes.
The model file names no subsystems; reactions are grouped by the subsystem or pathway that their identifiers have in BiGG, VMH, KEGG or MetaCyc, so a group may be only a fragment of its pathway.
Gene identifiers with a prefix, such as slac:SKTS_32390, appear to be sequence matches in KEGG and can belong to other species.

reaction | equation | compartment | EC | gene rule | PMID
UDP-glucose:glycogen 4-alpha-D-glucosyltransferase | UDP => UDP-glucose | cytosol | 2.4.1.11, 2.4.1.12, 2.4.1.168 | slac:SKTS_32390 | -
beta-D-Glucose 1-phosphate 1,6-phosphomutase | beta-D-Glucose 1-phosphate <=> beta-D-Glucose 6-phosphate | cytosol | 5.4.2.6 | dds:Ddes_2045 | -
UDP glucuronic epimerase | UDPglucuronate <=> UDPgalacturonate | cytosol | 5.1.3.6 | deo:CAY53_10930 | -